Path2Models BMID000000142558: Aminobenzoate degradation
Organism: Bacillus amyloliquefaciens IT-45
5 reactions and 7 genes.
The model assigns no subsystems; reactions are grouped by the KEGG pathway of their KEGG reaction, so a group may be only a fragment of its pathway. Arrows are two-way because the pipeline did not curate directions.

1. (S)-3-Hydroxybutanoyl-CoA hydro-lyase (MNXR1863_i), EC 4.2.1.-, 4.2.1.116, 4.2.1.17, 4.2.1.55
   H2O + crotonoyl-CoA(4-) <=> (S)-3-hydroxybutanoyl-CoA(4-)  (intracellular)
   Genes: KSO_006250

2. 4-Nitrophenyl phosphate phosphohydrolase (MNXR6332_i), EC 3.1.3.1, 3.1.3.2, 3.1.3.41
   H2O + 4-nitrophenyl phosphate <=> H(+) + 4-nitrophenolate + phosphate  (intracellular)
   Genes: KSO_015040 or KSO_018200

3. Parathion,reduced-flavoprotein:oxygen oxidoreductase (MNXR59817_i), EC 1.14.14.1
   H2O + an oxidized flavoprotein + paraoxon + sulfur <=> a reduced flavoprotein + parathion + dioxygen  (intracellular)
   Genes: KSO_007250 or KSO_016080

4. Benzoyl phosphate phosphohydrolase (MNXR59251_i), EC 3.6.1.7
   H2O + Benzoyl phosphate <=> 2 H(+) + benzoate + phosphate  (intracellular)
   Genes: KSO_015885

5. 3-hydroxy-5-oxohexanoyl-CoA:acetate CoA-transferase (MNXR60527_i), EC 2.8.3.-, 2.8.3.8
   acetate + 3-hydroxy-5- oxohexanoyl-CoA <=> acetyl-CoA(4-) + 3-hydroxy-5-oxohexanoate  (intracellular)
   Genes: KSO_009565